ASYN (opencobra/COBRA.papers): Galactose metabolism
Organism: Homo sapiens
6 reactions and 7 genes.

1. D-Galactose:NADP+ 1-Oxidoreductase (GALOR), EC 1.1.1.21
   H+ + NADPH + D-Galactose ⇌ NADP+ + Galactitol  (cytosol)
   Genes: AKR1B1 or AKR1A1 or AKR1A1
   Evidence: PMID 12704219

2. Galactokinase (GALK), EC 2.7.1.6
   ATP + D-Galactose → H+ + ADP + (2R,3R,4S,5R,6R)-3,4,5-Trihydroxy-6-(Hydroxymethyl)Oxan-2-Yl Phosphate  (cytosol)
   Genes: GALK1 or GALK2 or GALK2
   Evidence: PMID 4371022
   Note: INVALID ECO TERM: IFH

3. Galactose-1-Phosphate Uridylyltransferase (GALT), EC 2.7.7.12
   H+ + Uridine-5'-TrIphosphate + (2R,3R,4S,5R,6R)-3,4,5-Trihydroxy-6-(Hydroxymethyl)Oxan-2-Yl Phosphate ⇌ Uridine-5'-Diphosphate-D-Galactose + Diphosphate  (cytosol)
   Genes: GALT or GALT or GALT
   Evidence: PMID 1427861

4. UDPglucose 4-Epimerase (UDPG4E), EC 5.1.3.2
   Uridine-5'-Diphosphate-Glucose ⇌ Uridine-5'-Diphosphate-D-Galactose  (cytosol)
   Genes: GALE or GALE
   Evidence: PMID 11117433
   Note: used yeast system to overexpress gene to determine mutant  kinetic properties

5. UDPglucose-Hexose-1-Phosphate Uridylyltransferase (UGLT), EC 2.7.7.12
   Uridine-5'-Diphosphate-Glucose + (2R,3R,4S,5R,6R)-3,4,5-Trihydroxy-6-(Hydroxymethyl)Oxan-2-Yl Phosphate ⇌ Uridine-5'-Diphosphate-D-Galactose + D-Glucose 1-Phosphate  (cytosol)
   Genes: GALT or GALT or GALT
   Evidence: PMID 12923184

6. UTP-Glucose-1-Phosphate Uridylyltransferase (GALU), EC 2.7.7.9
   H+ + D-Glucose 1-Phosphate + Uridine-5'-TrIphosphate ⇌ Diphosphate + Uridine-5'-Diphosphate-Glucose  (cytosol)
   Genes: UGP2 or UGP2
   Evidence: PMID 9119383